Fatty Acid Biosynthesis (SMP0448860, PW465845)

Organism: Escherichia coli str. K-12 substr. DH10B
Category: Metabolite Pathway / Metabolic
Propagated by homology from PW000900

Summary:
The fatty acid biosynthesis starts from acetyl-CoA reacting either with a holo-[acp] through a 3-oxoacyl-[acp] synthase 3 resulting in an acetyl-[acp] or react with hydrogen carbonate through an ATP driven acetyl-CoA carboxylase resulting in a malonyl-CoA. Malonyl-CoA reacts with a holo-acp] through a malonyl-CoA-ACP transacylase resulting in a malonyl-[acp]. This compound can react with a KASI protein resulting in an acetyl-[acp]. A malonyl-[acp] can also react with an acetyl-[acp] through KASI and KASII or with acetyl-CoA through a beta-ketoacyl-ACP synthase to produce an acetoacetyl-[acp]. An acetoacetyl-[acp] is also known as a 3-oxoacyl-[acp]. A 3-oxoacyl-[acp] is reduced through a NDPH mediated 3-oxoacyl-[acp] reductase resulting in a (3R)-3-hydroxyacyl-[acp] (R3 hydroxydecanoyl-[acp]) which can either join the fatty acid metabolism, be dehydrated by an 3R-hydroxymyristoyl-[acp] dehydratase to produce a trans-2-enoyl-[acp] or be dehydrated by a hydroxydecanoyl-[acp] to produce a trans-delta2 decenoyl-[acp]. Trans-2-enoyl-[acp] is reduced by a NADH driven enoyl-[acp] reductase resulting in a 2,3,4-saturated fatty acyl-[acp]. This product then reacts with malonyl-[acp] through KASI and KASII resulting in a holo-acyl carrier protein and a 3- oxoacyl-[acp]. Trans-delta2 decenoyl-[acp] reacts with a 3-hydroxydecanoyl-[acp] dehydrase producing a cis-delta 3-decenoyl-ACP. This product then reacts with KASI to produce a 3-oxo-cis-delta5-dodecenoyl-[acp], which in turn is reduced by a NADPH driven 3-oxoacyl-[acp] resulting in a 3R-hydroxy cis delta5-dodecenoyl-acp. This product is dehydrated by a (3R)-hydroxymyristoyl-[acp] dehydratase resulting in a trans-delta 3- cis-delta 5-dodecenoyl-[acp] which in turn is reduced by a NADH driven enoyl-[acp] reductase resulting in a cis-delta5-dodecenoyl-acp which becomes a metabolite of fatty acid metabolism

References:
PMID 1355089, PMID 9339543, PMID 9278503, PMID 3040739, PMID 3040734, PMID 9205837, PMID 1682920, PMID 1370469, PMID 2660106, PMID 2575489, PMID 1339356, PMID 1314802, PMID 7700236, PMID 3076376, PMID 7768872, PMID 3549687, PMID 9013860, PMID 3277952